Nitrogen metabolism in Salmonella enterica subsp enterica serovar Newport str Henan 3
Subsystem of AGORA2 Salmonella enterica subsp enterica serovar Newport str Henan 3, a genome-scale metabolic model of Salmonella enterica subsp enterica serovar Newport str Henan 3, version 2.01. It holds 4 reactions and 4 genes.

reaction | equation | compartment | EC | gene rule | PMID
NADH:hydroxylamine oxidoreductase | H2O + NAD+ + Ammonium ⇌ 2 H+ + Hydroxylamine + NADH | cytosol | - | G208_RS30570 or WP_000458785.1 | -
nitric oxide dioxygenase | NADH + 2 Nitric oxide + 2 O2 → H+ + NAD+ + 2 Nitrate | cytosol | 1.14.12.17 | 1275975.3.3210_88.peg | -
nitric oxide dioxygenase | NADPH + 2 Nitric oxide + 2 O2 → H+ + NADP+ + 2 Nitrate | cytosol | 1.14.12.17 | 1275975.3.3210_88.peg | -
Ureidoglycolate hydrolase | H2O + 2 H+ + (-)-Ureidoglycolate → CO2 + glyoxylate + 2 Ammonium | cytosol | 3.5.3.19 | G208_RS42955 | -